# Cardiolipin Biosynthesis CL(12:0/14:1(9Z)/20:0/24:1(11Z)) (SMP0005957, PW006755)

Organism: Saccharomyces cerevisiae
Category: Metabolite Pathway / Metabolic

## Description
The biosynthesis of cardiolipin (CL) begins in the endoplasmic reticulum. Glycerone phosphate interacts with an NADPH resulting in the release of NADP and glycerol 3-phosphate. Glycerol 3-phosphate reacts with glycerol-3-phosphate O-acyltransferase resulting in the release of 1-acyl-sn-glycerol 3-phosphate (lysophosphatidic acid or LysoPA). The resulting compound reacts with an acyl-CoA via lysophosphatidate acyltransferase, resulting in the release of a phosphatidic acid (PA or 1,2-diacyl-sn-glycerol 3-phosphate). Phosphatidic acid is transported to the mitochondrial outer membrane. Once in, it gets transported into the mitochondrial inner membrane. The phosphatidic acid reacts with cytidine triphosphate through a phosphatidate cytidyltransferase resulting in the release of a CDP-diacylglycerol (CDP-DG). The resulting compound reacts with a glycerol 3-phosphate through a CDP-diacylglycerol-glycerol-3-phosphate 3-phosphatidyltransferase resulting in the release of cytidine monophosphate and phosphatidylglycerophosphate (PGP). PGP reacts with phosphatidylglycerophosphatase GEP4 resulting in the release of phosphatidylglycerol (PG). PG reacts with a CDP-DG through a cardiolipin synthase resulting in the release of CL and cytidine monophosphate. Cardiolipin remodelling begins with the removal of an acyl chain to form 1-monolysocardiolipin (1-MLCL) via the lipase Cld1p. This is followed by the enzyme Taz1p transferring an acyl chain from a phospholipid (e.g. phosphatidylcholine) to reform cardiolipin.

## Proteins
Glycerol-3-phosphate O-acyltransferase 2 (GPT2, P36148); Glycerol-3-phosphate O-acyltransferase 1 (SCT1, P32784); acyl-CoA:lyso-phospholipid acyltransferase (ALE1, Q08548); Probable 1-acyl-sn-glycerol-3-phosphate acyltransferase (SLC1, P33333); Lipase 4 (TGL4, P36165); Lysophosphatidic acid:oleoyl-CoA acyltransferase 1 (LOA1, Q06508); Lipase 5 (TGL5, Q12043); CDP-diacylglycerol--glycerol-3-phosphate 3-phosphatidyltransferase (PGS1, P25578); Phosphatidate cytidylyltransferase, mitochondrial (TAM41, P53230); Phosphatidylglycerophosphatase GEP4, mitochondrial (GEP4, P38812); Protein UPS1, mitochondrial (UPS1, Q05776); Mitochondrial distribution and morphology protein 34 (MDM34, P53083); Phosphatidate cytidylyltransferase (CDS1, P38221); Mitochondrial distribution and morphology protein 35 (MDM35, O60200); Maintenance of mitochondrial morphology protein 1 (MMM1, P41800); Mitochondrial distribution and morphology protein 10 (MDM10, P18409); Mitochondrial distribution and morphology protein 12 (MDM12, Q92328); Cardiolipin synthase (CMP-forming) (CRD1, Q07560); lipase Cldp1 (CENPK1137D_3078, N1P9W4); transacylase Taz1p (CENPK1137D_1833, N1NWI7)

## Metabolites
(2E)-Hexadecenoyl-CoA; 1-MLCL(0:0/12:0/14:1(9Z)/20:0); 1-palmitoylglycerol 3-phosphate; 2-MLCL(12:0/14:1(9Z)/20:0/0:0); CDP-DG(12:0/14:1(9Z)); CDP-DG(20:0/24:1(11Z)); CL(12:0/14:1(9Z)/20:0/24:1(11Z)); Coenzyme A; Cytidine monophosphate; Cytidine triphosphate; Glycerol 3-phosphate; Glycerone phosphate; Hydrogen Ion; NADP; NADPH; PA(12:0/14:1(9Z)); PG(16:0/16:0); PGP(16:0/16:0); Palmityl-CoA; Phosphate; Pyrophosphate; Water

## Steps
1. Hydrogen Ion + Glycerone phosphate + NADPH => NADP + Glycerol 3-phosphate
2. (2E)-Hexadecenoyl-CoA + Glycerol 3-phosphate => Coenzyme A + 1-palmitoylglycerol 3-phosphate; catalyst: Glycerol-3-phosphate O-acyltransferase (GPT2, SCT1)
3. Palmityl-CoA + 1-palmitoylglycerol 3-phosphate => Coenzyme A + PA(12:0/14:1(9Z)); catalyst: oleoyl-CoA: lysophosphatidate acyltransferase (LOA1, ALE1, TGL4, SLC1, TGL5)
4. Transport: PA(12:0/14:1(9Z)) [Mitochondrial Outer Membrane] => PA(12:0/14:1(9Z)) [Inner Membrane]; transporter: Ups1/Mdm35p heterodimer (UPS1, MDM35)
5. Transport: PA(12:0/14:1(9Z)) [Endoplasmic Reticulum] => PA(12:0/14:1(9Z)) [Mitochondrial Outer Membrane]; transporter: ERMES COMPLEX (MMM1, MDM12, MDM10, MDM34)
6. PA(12:0/14:1(9Z)) + Cytidine triphosphate + Hydrogen Ion => CDP-DG(12:0/14:1(9Z)) + Pyrophosphate; catalyst: Phosphatidate cytidylyltransferase (CDS1, TAM41); EC 2.7.7.41
7. CDP-DG(12:0/14:1(9Z)) + Glycerol 3-phosphate => Cytidine monophosphate + PGP(16:0/16:0) + Hydrogen Ion; catalyst: CDP-diacylglycerol--glycerol-3-phosphate 3-phosphatidyltransferase (PGS1); EC 2.7.8.5
8. Water + PGP(16:0/16:0) => PG(16:0/16:0) + Phosphate; catalyst: Phosphatidylglycerophosphatase GEP4, mitochondrial (GEP4); EC 3.1.3.27
9. PG(16:0/16:0) + CDP-DG(20:0/24:1(11Z)) => Cytidine monophosphate + CL(12:0/14:1(9Z)/20:0/24:1(11Z)) + Hydrogen Ion; catalyst: Cardiolipin synthase (CMP-forming) (CRD1); EC 2.7.8.41
10. CL(12:0/14:1(9Z)/20:0/24:1(11Z)) => CL(12:0/14:1(9Z)/20:0/24:1(11Z)) (the change is not specified)
11. CL(12:0/14:1(9Z)/20:0/24:1(11Z)) => 1-MLCL(0:0/12:0/14:1(9Z)/20:0); catalyst: lipase Cldp1 (CENPK1137D_3078)
12. 1-MLCL(0:0/12:0/14:1(9Z)/20:0) => 2-MLCL(12:0/14:1(9Z)/20:0/0:0)
13. 2-MLCL(12:0/14:1(9Z)/20:0/0:0) => 2-MLCL(12:0/14:1(9Z)/20:0/0:0) (the change is not specified)
14. 2-MLCL(12:0/14:1(9Z)/20:0/0:0) => CL(12:0/14:1(9Z)/20:0/24:1(11Z)); catalyst: transacylase Taz1p (CENPK1137D_1833)

## References
PMID 8196651, PMID 7961476, PMID 15210723, PMID 7476212, PMID 8789261, PMID 9169874, PMID 11544256, PMID 8196765, PMID 24374639, PMID 7608137, PMID 1332308, PMID 8972579, PMID 8203164